Path2Models BMID000000142303: Propanoate metabolism
Organism: Bifidobacterium animalis subsp. lactis Bi-07
7 reactions and 9 genes.
The model assigns no subsystems; reactions are grouped by the KEGG pathway of their KEGG reaction, so a group may be only a fragment of its pathway. Arrows are two-way because the pipeline did not curate directions.

reaction | equation | compartment | EC | gene rule | PMID
MNXR4375_i: ATP:propanoate phosphotransferase | ATP + propionate ⇌ propanoyl phosphate + ADP | intracellular | 2.7.2.1, 2.7.2.15 | W91_0996 | -
MNXR4501_i: propanoyl-CoA:phosphate propanoyltransferase | CoA + propanoyl phosphate ⇌ propionyl-CoA(4-) + phosphate | intracellular | 2.3.1.8, 2.3.1.n10 | W91_0995 | -
MNXR3938_i: propanoyl-CoA:formate C-propanoyltransferase | formate + propionyl-CoA(4-) ⇌ CoA + 2-oxobutanoate | intracellular | 2.3.1.54 | W91_1109 | -
MNXR96_i: 2-Hydroxybutyrate:NAD+ oxidoreductase | H(+) + NADH(2-) + 2-oxobutanoate ⇌ 2-hydroxybutyrate + NAD(+) | intracellular | 1.1.1.27 | W91_0333 or W91_1245 | -
MNXR358_i: Acetyl-CoA:carbon-dioxide ligase (ADP-forming) | H(+) + malonyl-CoA(5-) + ADP + phosphate ⇌ acetyl-CoA(4-) + ATP + bicarbonate | intracellular | 6.4.1.2 | W91_0140 or W91_0325 | -
MNXR4958_i: Succinate:CoA ligase (ADP-forming) | ADP + phosphate + succinyl-CoA(5-) ⇌ CoA + succinate(2-) + ATP | intracellular | 6.2.1.4, 6.2.1.5 | W91_0838 or W91_0839 | -
MNXR55927_i: Succinate:CoA ligase (GDP-forming) | H(+) + CoA + succinate(2-) + GTP ⇌ GDP(2-) + phosphate + succinyl-CoA(5-) | intracellular | 6.2.1.4 | W91_0838 or W91_0839 | -